Pseudomonas_SEED_model (Devlin-Moyer/macaw): Pentose and glucuronate interconversions
Organism: Pseudomonas putida KT2440
7 reactions and 13 genes.
The model file names no subsystems; reactions are grouped by the subsystem or pathway that their identifiers have in BiGG, VMH, KEGG or MetaCyc, so a group may be only a fragment of its pathway.

1. L-ribulose-5-phosphate 4-epimerase, EC 5.1.3.4
   L-ribulose-5-phosphate <-> D-Xylulose5-phosphate  (cytosol_0)
   Genes: PP_1014

2. L Arabinose aldose ketose isomerase, EC 5.3.1.4
   L-Arabinose <-> L-Ribulose  (cytosol_0)
   Genes: PP_1776 or PP_1277 or PP_3568 or PP_2071 or PP_4860

3. D xylose aldose ketose isomerase, EC 5.3.1.5
   Xylose <-> D-Lyxulose  (cytosol_0)
   Genes: PP_1808 or PP_4701

4. UTP:alpha-D-glucose-1-phosphate uridylyltransferase, EC 2.7.7.9
   UTP + Glucose-1-phosphate <-> PPi + UDP-glucose  (cytosol_0)
   Genes: PP_3821

5. UDP glucose NAD plus 6 oxidoreductase, EC 1.1.1.22
   H2O + 2 NAD + UDP-glucose <-> 2 NADH + 3 H+ + UDPglucuronate  (cytosol_0)
   Genes: PP_2926

6. L-ribulose-5-phosphate 3-epimerase, EC 5.-.-.-, 5.1.3.1, 5.1.3.22
   L-ribulose-5-phosphate <-> L-Xylulose 5-phosphate  (cytosol_0)
   Genes: PP_1165 or PP_1020

7. D-mannonate hydro-lyase, EC 4.2.1.8
   D-Mannonate -> H2O + 2-keto-3-deoxygluconate  (cytosol_0)
   Genes: PP_2515